C_perfringens_S107 (behzadk/ParaGEM): Alternate Carbon Metabolism
Organism: an organism or community that the file does not name
73 reactions and 65 genes.
The model file names no subsystems; reactions are grouped by the subsystem or pathway that their identifiers have in BiGG, VMH, KEGG or MetaCyc, so a group may be only a fragment of its pathway.

1. S-Propane-1,2-diol facilitated transport
   (S)-Propane-1,2-diol [extracellular space] ⇌ (S)-Propane-1,2-diol [cytosol]

2. Lacaldehyde reductase (S-propane-1,2-diol forming), EC 1.1.1.77
   H+ + L-Lactaldehyde + NADH ⇌ (S)-Propane-1,2-diol + NAD+  (cytosol)
   Genes: ABG82247_1 or ABG82765_1 or ABG83626_1

3. N-Acetylneuraminate lyase, EC 4.1.3.3
   N-Acetylneuraminate → N-Acetyl-D-mannosamine + Pyruvate  (cytosol)
   Genes: ABG84330_1

4. N-acetyl-D-mannosamine kinase, EC 2.7.1.60
   N-Acetyl-D-mannosamine + ATP → N-Acetyl-D-mannosamine 6-phosphate + ADP + H+  (cytosol)
   Genes: ABG84108_1

5. N-acetylmannosamine 6-phosphate epimerase, EC 5.1.3.9
   N-Acetyl-D-mannosamine 6-phosphate ⇌ N-Acetyl-D-glucosamine 6-phosphate  (cytosol)
   Genes: ABG84369_1

6. N-acetylglucosamine-6-phosphate deacetylase, EC 3.5.1.25
   N-Acetyl-D-glucosamine 6-phosphate + H2O → Acetate + D-Glucosamine 6-phosphate  (cytosol)
   Genes: ABG82467_1

7. Glucosamine-6-phosphate deaminase, EC 3.5.99.6
   D-Glucosamine 6-phosphate + H2O → D-Fructose 6-phosphate + Ammonium  (cytosol)
   Genes: ABG84042_1 or ABG84713_1

8. D-fructose 6-phosphate phosphatase
   D-Fructose 6-phosphate + H2O → D-Fructose + Phosphate  (cytosol)
   Genes: ABG82714_1 or ABG84408_1

9. Hexokinase (D-fructose:ATP), EC 2.7.1.4
   ATP + D-Fructose → ADP + D-Fructose 6-phosphate + H+  (cytosol)
   Genes: ABG84079_1

10. Mannose-6-phosphate isomerase, EC 5.3.1.8
   D-Mannose 6-phosphate ⇌ D-Fructose 6-phosphate  (cytosol)
   Genes: ABG83961_1

11. Methylisocitrate lyase, EC 4.1.3.30
   Methylisocitrate ⇌ Pyruvate + Succinate  (cytosol)

12. Alcohol dehydrogenase (glycerol), EC 1.1.1.72
   D-Glyceraldehyde + H+ + NADH ⇌ Glycerol + NAD+  (cytosol)
   Genes: ABG83458_1

13. Glycerol dehydrogenase, EC 1.1.1.6
   Glycerol + NAD+ → Dihydroxyacetone + H+ + NADH  (cytosol)
   Genes: ABG83028_1

14. Glycerol kinase, EC 2.7.1.30
   ATP + Glycerol → ADP + Glycerol 3-phosphate + H+  (cytosol)
   Genes: ABG82764_1

15. Glycerol-3-phosphate dehydrogenase (NADP), EC 1.1.1.94
   Glycerol 3-phosphate + NADP+ ⇌ Dihydroxyacetone phosphate + H+ + NADPH  (cytosol)
   Genes: ABG82368_1

16. L-fuculose 1-phosphate aldolase, EC 4.1.2.17
   L-Fuculose 1-phosphate ⇌ Dihydroxyacetone phosphate + L-Lactaldehyde  (cytosol)
   Genes: ABG82250_1

17. Tagatose-bisphosphate aldolase, EC 4.1.2.40
   D-Tagatose 1,6-biphosphate ⇌ Dihydroxyacetone phosphate + Glyceraldehyde 3-phosphate  (cytosol)

18. Glycerol-3-phosphatase, EC 3.1.3.21
   Glycerol 3-phosphate + H2O → Glycerol + Phosphate  (cytosol)
   Genes: ABG82714_1 or ABG84408_1

19. Alcohol dehydrogenase (butanol), EC 1.1.1, 1.1.1.-
   NAD+ + Butanol ⇌ Butanal + H+ + NADH  (cytosol)
   Genes: ABG82208_1 or ABG83458_1

20. Allantoate amidohydrolase, EC 3.5.3.9
   Allantoate + 2 H+ + 2 H2O → CO2 + 2 Ammonium + (-)-Ureidoglycolate  (cytosol)

21. L-fucose isomerase, EC 5.3.1.3
   D Arabinose ⇌ D-Ribulose  (cytosol)
   Genes: ABG82875_1 or ABG83873_1

22. Arginine deiminase, EC 3.5.3.6
   L-Arginine + H2O → L-Citrulline + Ammonium  (cytosol)
   Genes: ABG84077_1 or ABG84531_1

23. L-ascorbate 6-phosphate lactonase, EC 3.1.1.-
   L-ascorbate-6-phosphate + H2O → 3-keto-L-gulonate-6-phosphate + H+  (cytosol)
   Genes: ABG84206_1

24. 3-keto-L-gulonate 6-phosphate decarboxylase, EC 4.1.1.85
   3-keto-L-gulonate-6-phosphate + H+ → CO2 + L-Xylulose 5-phosphate  (cytosol)

25. L-xylulose 5-phosphate 3-epimerase, EC 5.1.3.22
   L-Xylulose 5-phosphate → L-Ribulose 5-phosphate  (cytosol)
   Genes: ABG83113_1 or ABG83676_1

26. L-ribulose-phosphate 4-epimerase, EC 5.1.3.4
   L-Ribulose 5-phosphate ⇌ D-Xylulose 5-phosphate  (cytosol)
   Genes: ABG83676_1

27. 6-phospho-beta-glucosidase
   H2O + 6pgg c → D-Glucose 6-phosphate + D-Glucose  (cytosol)
   Genes: ABG84939_1

28. Phosphoglucomutase, EC 5.4.2.5
   D-Glucose 1-phosphate ⇌ D-Glucose 6-phosphate  (cytosol)
   Genes: ABG85053_1

29. 3,5-cyclic-nucleotide phosphodiesterase
   H2O + Cyclic diguanosine monophosphate → H+ + 5-Phosphoguanylyl(3->5)guanosine  (cytosol)
   Genes: ABG82502_2 or ABG83601_1 or ABG84038_1 or ABG84088_1 or ABG84136_1 or ABG84832_1

30. Cytidine hydrolase, EC 3.2.2.8
   Cytidine + H2O → Cytosine + D-Ribose  (cytosol)
   Genes: ABG84758_1

31. Ribokinase, EC 2.7.1.15
   ATP + D-Ribose → ADP + H+ + Alpha-D-Ribose 5-phosphate  (cytosol)
   Genes: ABG85056_1

32. Phosphopentomutase, EC 5.4.2, 5.4.2.2, 5.4.2.7
   Alpha-D-Ribose 1-phosphate ⇌ Alpha-D-Ribose 5-phosphate  (cytosol)
   Genes: ABG83289_1

33. Ribose 5-phosphate phosphatase
   H2O + Alpha-D-Ribose 5-phosphate → Phosphate + D-Ribose  (cytosol)
   Genes: ABG82714_1 or ABG84408_1

34. 2-dehydro-3-deoxygluconokinase, EC 2.7.1.45
   2-Dehydro-3-deoxy-D-gluconate + ATP → 2-Dehydro-3-deoxy-D-gluconate 6-phosphate + ADP + H+  (cytosol)
   Genes: ABG83724_1

35. Deoxyribokinase, EC 2.7.1.15
   ATP + Deoxyribose → 2-Deoxy-D-ribose 5-phosphate + ADP + H+  (cytosol)
   Genes: ABG85056_1

36. Deoxyribose-phosphate aldolase, EC 4.1.2.4
   2-Deoxy-D-ribose 5-phosphate → Acetaldehyde + Glyceraldehyde 3-phosphate  (cytosol)
   Genes: ABG83012_1

37. Aldehyde dehydrogenase (acetaldehyde, NAD), EC 1.2.1.5
   Acetaldehyde + H2O + NAD+ → Acetate + 2 H+ + NADH  (cytosol)
   Genes: ABG83154_1 or ABG83626_1

38. Phosphopentomutase 2 (deoxyribose), EC 5.4.2.7
   2-Deoxy-D-ribose 1-phosphate ⇌ 2-Deoxy-D-ribose 5-phosphate  (cytosol)
   Genes: ABG83289_1

39. L-fucose isomerase, EC 5.3.1.3
   L-Fucose ⇌ L-fuculose  (cytosol)
   Genes: ABG83873_1

40. L-fuculokinase, EC 2.7.1.51
   ATP + L-fuculose → ADP + L-Fuculose 1-phosphate + H+  (cytosol)

41. Beta-fructofuranosidase, EC 3.2.1.26
   H2O + Sucrose 6-phosphate → D-Fructose + D-Glucose 6-phosphate  (cytosol)
   Genes: ABG84876_1

42. Fructose-1-phosphate kinase, EC 2.7.1.56
   ATP + D-Fructose 1-phosphate → ADP + D-Fructose 1,6-bisphosphate + H+  (cytosol)
   Genes: ABG84376_1

43. A-galactosidase (melibiose), EC 3.2.1.22
   H2O + Melibiose → D-Galactose + D-Glucose  (cytosol)
   Genes: ABG82594_1 or ABG83900_1

44. Galactokinase, EC 2.7.1.6
   ATP + D-Galactose ⇌ ADP + Alpha-D-Galactose 1-phosphate + H+  (cytosol)
   Genes: ABG84966_1

45. Ketoinositol reductase
   Myo-Inositol + NADP+ ⇌ H+ + NADPH + 2-Inosose  (cytosol)
   Genes: ABG83367_1

46. B-galactosidase, EC 3.2.1.23
   H2O + Lactose → D-Galactose + D-Glucose  (cytosol)
   Genes: ABG82660_1 or ABG83924_1 or ABG84474_1

47. 2-Oxobutanoate formate lyase, EC 2.3.1.54
   2-Oxobutanoate + CoA → Formate + Propanoyl-CoA  (cytosol)
   Genes: ABG83251_1 and ABG84310_1

48. 2-methylcitrate synthase, EC 2.3.3.5
   H2O + Oxaloacetate + Propanoyl-CoA → 2-Methylcitrate + CoA + H+  (cytosol)

49. Phosphate acetyltransferase, EC 2.3.1.8
   Phosphate + Propanoyl-CoA → CoA + Propanoyl phosphate  (cytosol)
   Genes: ABG83151_1

50. Propionate kinase, EC 2.7.2.15
   ADP + Propanoyl phosphate ⇌ ATP + Propionate (n-C3:0)  (cytosol)
   Genes: ABG82469_1

51. Acetate-CoA ligase (ADP-forming), EC 6.2.1.13
   ATP + CoA + Propionate (n-C3:0) → ADP + Phosphate + Propanoyl-CoA  (cytosol)

52. Phenylacetate-CoA ligase, EC 6.2.1.30
   ATP + CoA + Phenylacetic acid → AMP + Phenylacetyl-CoA + Diphosphate  (cytosol)
   Genes: ABG84639_1

53. Phosphofructokinase, EC 2.7.1.56
   ATP + D-Tagatose 6-phosphate → ADP + H+ + D-Tagatose 1,6-biphosphate  (cytosol)
   Genes: ABG82335_1

54. Phosphoglycolate phosphatase, EC 3.1.3.18
   2-Phosphoglycolate + H2O → Glycolate + Phosphate  (cytosol)
   Genes: ABG83339_1 or ABG84556_1

55. Glycolate oxidase
   Glycolate + Ubiquinone-8 → Glyoxylate + Ubiquinol-8  (cytosol)

56. Glycolate oxidase
   2-Demethylmenaquinone 8 + Glycolate → 2-Demethylmenaquinol 8 + Glyoxylate  (cytosol)

57. Phosphomannomutase, EC 5.4.2.8
   D-Mannose 1-phosphate ⇌ D-Mannose 6-phosphate  (cytosol)
   Genes: ABG83734_1 or ABG84284_1

58. Sucrose hydrolyzing enzyme, EC 3.2.1.48
   H2O + Sucrose → D-Fructose + D-Glucose  (cytosol)
   Genes: ABG84876_1

59. Trehalose-6-phosphate hydrolase, EC 3.2.1.93
   H2O + Alpha,alpha'-Trehalose 6-phosphate → D-Glucose 6-phosphate + D-Glucose  (cytosol)
   Genes: ABG84049_2

60. UDPglucose 4-epimerase, EC 5.1.3.2
   UDPglucose ⇌ UDPgalactose  (cytosol)
   Genes: ABG82805_1 or ABG83942_1 or ABG84560_1

61. Uridine hydrolase, EC 3.2.2.3
   H2O + Uridine → D-Ribose + Uracil  (cytosol)
   Genes: ABG84758_1

62. 4-methyl-2-oxopentaoate dehydrogenase (ferredoxin)
   4-Methyl-2-oxopentanoate + CoA + Ferredoxin (oxidized form 4:2) ⇌ CO2 + H+ + Isovaleryl-CoA + Ferredoxin (reduced form 4:2)  (cytosol)

63. 3-methyl-2-oxobutanoate dehydrogenase (ferredoxin)
   3-Methyl-2-oxobutanoate + CoA + Ferredoxin (oxidized form 4:2) ⇌ CO2 + H+ + Isobutyryl-CoA + Ferredoxin (reduced form 4:2)  (cytosol)

64. 3-methyl-2-oxopentanoate dehydrogenase (ferredoxin)
   (S)-3-Methyl-2-oxopentanoate + CoA + Ferredoxin (oxidized form 4:2) ⇌ CO2 + H+ + 2-Methylbutanoyl-CoA + Ferredoxin (reduced form 4:2)  (cytosol)

65. Amylomaltase (maltotriose), EC 2.4.1.25
   Maltose + Maltotriose → D-Glucose + Maltotetraose  (cytosol)
   Genes: ABG84943_1

66. Amylomaltase (maltotetraose), EC 2.4.1.25
   Maltose + Maltotetraose → D-Glucose + Maltopentaose  (cytosol)
   Genes: ABG84943_1

67. Amylomaltase (maltopentaose), EC 2.4.1.25
   Maltose + Maltopentaose → D-Glucose + Maltohexaose  (cytosol)
   Genes: ABG84943_1

68. Amylomaltase (maltohexaose), EC 2.4.1.25
   Maltose + Maltohexaose → D-Glucose + Maltoheptaose  (cytosol)
   Genes: ABG84943_1

69. Maltodextrin glucosidase (maltoheptaose), EC 3.2.1.20
   H2O + Maltoheptaose → D-Glucose + Maltohexaose  (cytosol)
   Genes: ABG82385_1 or ABG83900_1

70. Maltodextrin glucosidase (maltohexaose), EC 3.2.1.20
   H2O + Maltohexaose → D-Glucose + Maltopentaose  (cytosol)
   Genes: ABG82385_1 or ABG83900_1

71. Maltodextrin glucosidase (maltopentaose), EC 3.2.1.74
   H2O + Maltopentaose → D-Glucose + Maltotetraose  (cytosol)
   Genes: ABG82385_1 or ABG83900_1

72. Maltodextrin glucosidase (maltotetraose)
   H2O + Maltotetraose → D-Glucose + Maltotriose  (cytosol)
   Genes: ABG82385_1 or ABG83900_1

73. Maltodextrin glucosidase (maltotriose), EC 3.2.1.20
   H2O + Maltotriose → D-Glucose + Maltose  (cytosol)
   Genes: ABG82385_1 or ABG83900_1